Cardiolipin Biosynthesis CL(14:0/i-16:0/18:0/25:0) (SMP0203606)

Organism: Homo sapiens
Category: Metabolite Pathway / Metabolic

Summary:
Cardiolipin (CL) is an important component of the inner mitochondrial membrane where it constitutes about 20% of the total lipid composition. It is essential for the optimal function of numerous enzymes that are involved in mitochondrial energy metabolism (Wikipedia). Cardiolipin biosynthesis occurs mainly in the mitochondria, but there also exists an alternative synthesis route for CDP-diacylglycerol that takes place in the endoplasmic reticulum. This second route may supplement this pathway. All membrane-localized enzymes are coloured dark green in the image. First, dihydroxyacetone phosphate (or glycerone phosphate) from glycolysis is used by the cytosolic enzyme glycerol-3-phosphate dehydrogenase [NAD(+)] to synthesize sn-glycerol 3-phosphate. Second, the mitochondrial outer membrane enzyme glycerol-3-phosphate acyltransferase esterifies an acyl-group to the sn-1 position of sn-glycerol 3-phosphate to form 1-acyl-sn-glycerol 3-phosphate (lysophosphatidic acid or LPA). Third, the enzyme 1-acyl-sn-glycerol-3-phosphate acyltransferase converts LPA into phosphatidic acid (PA or 1,2-diacyl-sn-glycerol 3-phosphate) by esterifying an acyl-group to the sn-2 position of the glycerol backbone. PA is then transferred to the inner mitochondrial membrane to continue cardiolipin synthesis. Fourth, magnesium-dependent phosphatidate cytidylyltransferase catalyzes the conversion of PA into CDP-diacylglycerol. Fifth, CDP-diacylglycerol--glycerol-3-phosphate 3-phosphatidyltransferase synthesizes phosphatidylglycerophosphate (PGP). Sixth, phosphatidylglycerophosphatase and protein-tyrosine phosphatase dephosphorylates PGP to form phosphatidylglycerol (PG). Last, cardiolipin synthase catalyzes the synthesis of cardiolipin by transferring a phosphatidyl group from a second CDP-diacylglycerol to PG. It requires a divalent metal cation cofactor.

Reactions among these elements:
1. Dihydroxyacetone phosphate + NADH => Glycerol 3-phosphate + NAD; catalysed by Glycerol-3-phosphate dehydrogenase [NAD(+)], cytoplasmic (GPD1)
2. Tetradecanoyl-CoA  + Glycerol 3-phosphate => Coenzyme A + LysoPA(14:0/0:0); catalysed by Glycerol-3-phosphate acyltransferase (GPAM), glycerol-3-phosphate acyltransferase

Proteins:
Glycerol-3-phosphate dehydrogenase [NAD(+)], cytoplasmic (GPD1, P21695); 1-Acyl-sn-glycerol-3-phosphate acyltransferase epsilon (AGPAT5, Q9NUQ2); Phosphatidate cytidylyltransferase 2 (CDS2, O95674); CDP-diacylglycerol--glycerol-3-phosphate 3-phosphatidyltransferase, mitochondrial (PGS1, Q32NB8); Phosphatidylglycerophosphatase and protein-tyrosine phosphatase 1 (PTPMT1, Q8WUK0); Cardiolipin synthase (CRLS1, Q9UJA2); Glycerol-3-phosphate acyltransferase

Genes in the diagram:
GPAM

Metabolites:
CDP-DG(18:0/25:0); Coenzyme A; Cytidine monophosphate; Cytidine triphosphate; Dihydroxyacetone phosphate; Glycerol 3-phosphate; Hydrogen Ion; Isohexadecanoyl-CoA; LysoPA(14:0/0:0); NAD; NADH; PG(16:0/16:0); Phosphate; Pyrophosphate; Tetradecanoyl-CoA ; Water

References:
PMID 16678169, PMID 21173190, PMID 22409430, PMID 18238778, PMID 24549054, PMID 7772607, PMID 14702039, PMID 17974005